Lactobacillus salivarius strain KLW001 (Tjmoutinho/Lactobacillus): Transport
Organism: Ligilactobacillus salivarius
92 reactions and 65 genes.
The model file names no subsystems; reactions are grouped by the subsystem or pathway that their identifiers have in BiGG, VMH, KEGG or MetaCyc, so a group may be only a fragment of its pathway.

1. hydrogenase (ubiquinone-8: 2 protons) (rxn10118_c), EC 1.18.99.1
   2 H+ [cytosol] + H2 [cytosol] + Ubiquinone-8 [cytosol] => 2 H+ [extracellular] + Ubiquinol-8 [cytosol]
   Genes: 1624__SBML_DOTJSBML_DOT__peg_._1810

2. L-methionine R-oxide transport via ABC system (rxn05614_c)
   H2O [cytosol] + ATP [cytosol] + L-methionine R-oxide [extracellular] => ADP [cytosol] + Phosphate [cytosol] + H+ [cytosol] + L-methionine R-oxide [cytosol]
   Genes: (1624__SBML_DOTJSBML_DOT__peg_._422 or 1624__SBML_DOTJSBML_DOT__peg_._434) and (1624__SBML_DOTJSBML_DOT__peg_._424 or 1624__SBML_DOTJSBML_DOT__peg_._433)

3. Lead (Pb+2) ABC transporter (rxn10344_c)
   H2O [cytosol] + ATP [cytosol] + Pb [cytosol] => ADP [cytosol] + Phosphate [cytosol] + H+ [cytosol] + Pb [extracellular]
   Genes: 1624__SBML_DOTJSBML_DOT__peg_._361 or 1624__SBML_DOTJSBML_DOT__peg_._454 or 1624__SBML_DOTJSBML_DOT__peg_._899

4. glycine transport in/out via proton symport (rxn05582_c), EC 2.A.3.1.-
   Glycine [extracellular] + H+ [extracellular] <=> Glycine [cytosol] + H+ [cytosol]
   Genes: 1624__SBML_DOTJSBML_DOT__peg_._912

5. oligopeptide-transporting ATPase (rxn05542_c), EC 3.6.3.23, 3.A.1.5.-
   H2O [cytosol] + ATP [cytosol] + L-alanylglycine [extracellular] => ADP [cytosol] + Phosphate [cytosol] + H+ [cytosol] + L-alanylglycine [cytosol]
   Genes: 1624__SBML_DOTJSBML_DOT__peg_._1567 or 1624__SBML_DOTJSBML_DOT__peg_._1565 or 1624__SBML_DOTJSBML_DOT__peg_._1566 or (1624__SBML_DOTJSBML_DOT__peg_._1145 or 1624__SBML_DOTJSBML_DOT__peg_._1563 or 1624__SBML_DOTJSBML_DOT__peg_._1880)

6. Dipeptide transport via ABC system (ala-thr) (rxn05545_c), EC 3.A.1.5.-
   H2O [cytosol] + ATP [cytosol] + ala-L-Thr-L [extracellular] => ADP [cytosol] + Phosphate [cytosol] + H+ [cytosol] + ala-L-Thr-L [cytosol]
   Genes: 1624__SBML_DOTJSBML_DOT__peg_._1567 or 1624__SBML_DOTJSBML_DOT__peg_._1565 or 1624__SBML_DOTJSBML_DOT__peg_._1566 or (1624__SBML_DOTJSBML_DOT__peg_._1145 or 1624__SBML_DOTJSBML_DOT__peg_._1563 or 1624__SBML_DOTJSBML_DOT__peg_._1880)

7. Dipeptide transport via ABC system (ala-glu) (rxn05541_c), EC 3.A.1.5.-
   H2O [cytosol] + ATP [cytosol] + ala-L-glu-L [extracellular] => ADP [cytosol] + Phosphate [cytosol] + H+ [cytosol] + ala-L-glu-L [cytosol]
   Genes: 1624__SBML_DOTJSBML_DOT__peg_._1567 or 1624__SBML_DOTJSBML_DOT__peg_._1565 or 1624__SBML_DOTJSBML_DOT__peg_._1566 or (1624__SBML_DOTJSBML_DOT__peg_._1145 or 1624__SBML_DOTJSBML_DOT__peg_._1563 or 1624__SBML_DOTJSBML_DOT__peg_._1880)

8. salicin transport via PEP:Pyr PTS (rxn05647_c)
   Phosphoenolpyruvate [cytosol] + Salicin [extracellular] <=> Pyruvate [cytosol] + Salicin-6P [cytosol]
   Genes: (1624__SBML_DOTJSBML_DOT__peg_._295 or 1624__SBML_DOTJSBML_DOT__peg_._4 or 1624__SBML_DOTJSBML_DOT__peg_._895) and (1624__SBML_DOTJSBML_DOT__peg_._295 or 1624__SBML_DOTJSBML_DOT__peg_._4 or 1624__SBML_DOTJSBML_DOT__peg_._895) and (1624__SBML_DOTJSBML_DOT__peg_._295 or 1624__SBML_DOTJSBML_DOT__peg_._4 or 1624__SBML_DOTJSBML_DOT__peg_._895) and 1624__SBML_DOTJSBML_DOT__peg_._2238

9. D-glucosamine transport via PEP:Pyr PTS (rxn05569_c)
   Phosphoenolpyruvate [cytosol] + GLUM [extracellular] <=> Pyruvate [cytosol] + D-Glucosamine phosphate [cytosol]
   Genes: 1624__SBML_DOTJSBML_DOT__peg_._2238

10. D-fructose transport via PEP:Pyr PTS (rxn05560_c)
   Phosphoenolpyruvate [cytosol] + D-Fructose [extracellular] <=> Pyruvate [cytosol] + D-fructose-1-phosphate [cytosol]
   Genes: 1624__SBML_DOTJSBML_DOT__peg_._2238 and 1624__SBML_DOTJSBML_DOT__peg_._450 and 1624__SBML_DOTJSBML_DOT__peg_._450 and 1624__SBML_DOTJSBML_DOT__peg_._450

11. mannitol transport via PEP:Pyr PTS (rxn05617_c)
   Phosphoenolpyruvate [cytosol] + D-Mannitol [extracellular] <=> Pyruvate [cytosol] + D-mannitol-1-phosphate [cytosol]
   Genes: 1624__SBML_DOTJSBML_DOT__peg_._1826 and 1624__SBML_DOTJSBML_DOT__peg_._1826 and 1624__SBML_DOTJSBML_DOT__peg_._1827 and 1624__SBML_DOTJSBML_DOT__peg_._2238

12. maltose transport via PEP:Pyr PTS (rxn05607_c)
   Phosphoenolpyruvate [cytosol] + Maltose [extracellular] <=> Pyruvate [cytosol] + maltose-6-phosphate [cytosol]
   Genes: 1624__SBML_DOTJSBML_DOT__peg_._2238

13. sucrose transport via PEP:Pyr PTS (rxn05655_c)
   Phosphoenolpyruvate [cytosol] + Sucrose [extracellular] <=> Pyruvate [cytosol] + 6-Phosphosucrose [cytosol]
   Genes: 1624__SBML_DOTJSBML_DOT__peg_._1942 and 1624__SBML_DOTJSBML_DOT__peg_._1942 and 1624__SBML_DOTJSBML_DOT__peg_._2238

14. Galactitol transport via PEP:Pyr PTS (rxn05567_c)
   Phosphoenolpyruvate [cytosol] + Dulcose [extracellular] <=> Pyruvate [cytosol] + Galactitol 1-phosphate [cytosol]
   Genes: 1624__SBML_DOTJSBML_DOT__peg_._2238 and 1624__SBML_DOTJSBML_DOT__peg_._89

15. N-Acetyl-D-glucosamine transport via PEP:Pyr PTS (rxn05485_c)
   Phosphoenolpyruvate [cytosol] + N-Acetyl-D-glucosamine [extracellular] <=> Pyruvate [cytosol] + N-Acetyl-D-glucosamine 6-phosphate [cytosol]
   Genes: 1624__SBML_DOTJSBML_DOT__peg_._2238

16. arbutin transport via PEP:Pyr PTS (rxn05501_c)
   Phosphoenolpyruvate [cytosol] + Ursin [extracellular] <=> Pyruvate [cytosol] + Arbutin-6P [cytosol]
   Genes: (1624__SBML_DOTJSBML_DOT__peg_._295 or 1624__SBML_DOTJSBML_DOT__peg_._4 or 1624__SBML_DOTJSBML_DOT__peg_._895) and (1624__SBML_DOTJSBML_DOT__peg_._295 or 1624__SBML_DOTJSBML_DOT__peg_._4 or 1624__SBML_DOTJSBML_DOT__peg_._895) and (1624__SBML_DOTJSBML_DOT__peg_._295 or 1624__SBML_DOTJSBML_DOT__peg_._4 or 1624__SBML_DOTJSBML_DOT__peg_._895) and 1624__SBML_DOTJSBML_DOT__peg_._2238

17. D-sorbitol transport via PEP:Pyr PTS (rxn10184_c)
   Phosphoenolpyruvate [cytosol] + Sorbitol [extracellular] <=> Pyruvate [cytosol] + Sorbitol 6-phosphate [cytosol]
   Genes: (1624__SBML_DOTJSBML_DOT__peg_._191 or 1624__SBML_DOTJSBML_DOT__peg_._571) and 1624__SBML_DOTJSBML_DOT__peg_._2238 and 1624__SBML_DOTJSBML_DOT__peg_._569

18. D-mannose transport via PEP:Pyr PTS (rxn05610_c)
   Phosphoenolpyruvate [cytosol] + D-Mannose [extracellular] <=> Pyruvate [cytosol] + D-mannose-6-phosphate [cytosol]
   Genes: (1624__SBML_DOTJSBML_DOT__peg_._1508 or 1624__SBML_DOTJSBML_DOT__peg_._1582 or 1624__SBML_DOTJSBML_DOT__peg_._1917) or ((1624__SBML_DOTJSBML_DOT__peg_._1506 or 1624__SBML_DOTJSBML_DOT__peg_._1919) and (1624__SBML_DOTJSBML_DOT__peg_._1506 or 1624__SBML_DOTJSBML_DOT__peg_._1919) and (1624__SBML_DOTJSBML_DOT__peg_._1507 or 1624__SBML_DOTJSBML_DOT__peg_._1581 or 1624__SBML_DOTJSBML_DOT__peg_._1918) and 1624__SBML_DOTJSBML_DOT__peg_._2238)

19. D-glucose transport via PEP:Pyr PTS (rxn05226_c)
   D-Glucose [extracellular] + Phosphoenolpyruvate [cytosol] <=> Pyruvate [cytosol] + D-glucose-6-phosphate [cytosol]
   Genes: 1624__SBML_DOTJSBML_DOT__peg_._2238

20. trehalose transport via PEP:Pyr PTS (rxn02005_c)
   Phosphoenolpyruvate [cytosol] + TRHL [extracellular] <=> Pyruvate [cytosol] + Trehalose 6-phosphate [cytosol]
   Genes: 1624__SBML_DOTJSBML_DOT__peg_._1321 and 1624__SBML_DOTJSBML_DOT__peg_._1321 and 1624__SBML_DOTJSBML_DOT__peg_._2238

21. cellobiose transport via PEP:Pyr PTS (rxn05518_c)
   Phosphoenolpyruvate [cytosol] + CELB [extracellular] <=> Pyruvate [cytosol] + cellobiose 6-phoshate [cytosol]
   Genes: 1624__SBML_DOTJSBML_DOT__peg_._2306

22. Cadmium-translocating P-type ATPase (rxn05516_c), EC 3.6.3.3, 3.6.3.46, 3.A.3.-.-
   H2O [cytosol] + ATP [cytosol] + Cd2+ [cytosol] => ADP [cytosol] + Phosphate [cytosol] + H+ [cytosol] + Cd2+ [extracellular]
   Genes: 1624__SBML_DOTJSBML_DOT__peg_._361 or 1624__SBML_DOTJSBML_DOT__peg_._454 or 1624__SBML_DOTJSBML_DOT__peg_._899

23. H2Ot5 (rxn05319_c)
   H2O [cytosol] => H2O [extracellular]

24. Na+/glutamate symport (rxn05298_c)
   L-Glutamate [extracellular] + Na+ [extracellular] <=> L-Glutamate [cytosol] + Na+ [cytosol]
   Genes: 1624__SBML_DOTJSBML_DOT__peg_._188

25. glycerol-3-phosphate transport in via proton symport (rxn05578_c)
   H+ [extracellular] + Glycerol-3-phosphate [extracellular] <=> H+ [cytosol] + Glycerol-3-phosphate [cytosol]
   Genes: 1624__SBML_DOTJSBML_DOT__peg_._2403

26. oligopeptide-transporting ATPase (rxn05539_c), EC 3.6.3.23, 3.A.1.5.-
   H2O [cytosol] + ATP [cytosol] + Cys-Gly [extracellular] => ADP [cytosol] + Phosphate [cytosol] + H+ [cytosol] + Cys-Gly [cytosol]
   Genes: 1624__SBML_DOTJSBML_DOT__peg_._1567 or 1624__SBML_DOTJSBML_DOT__peg_._1565 or 1624__SBML_DOTJSBML_DOT__peg_._1566 or (1624__SBML_DOTJSBML_DOT__peg_._1145 or 1624__SBML_DOTJSBML_DOT__peg_._1563 or 1624__SBML_DOTJSBML_DOT__peg_._1880)

27. D-gluconate transport via proton symport, reversible (rxn05571_c)
   H+ [extracellular] + GLCN [extracellular] <=> H+ [cytosol] + GLCN [cytosol]
   Genes: 1624__SBML_DOTJSBML_DOT__peg_._342

28. Ammonia transport via diffusion (rxn05466_c)
   NH3 [extracellular] <=> NH3 [cytosol]
   Genes: 1624__SBML_DOTJSBML_DOT__peg_._2042

29. oligopeptide-transporting ATPase (rxn05535_c), EC 3.6.3.23, 3.A.1.5.-
   H2O [cytosol] + ATP [cytosol] + Gly-Met [extracellular] => ADP [cytosol] + Phosphate [cytosol] + H+ [cytosol] + Gly-Met [cytosol]
   Genes: 1624__SBML_DOTJSBML_DOT__peg_._1567 or 1624__SBML_DOTJSBML_DOT__peg_._1565 or 1624__SBML_DOTJSBML_DOT__peg_._1566 or (1624__SBML_DOTJSBML_DOT__peg_._1145 or 1624__SBML_DOTJSBML_DOT__peg_._1563 or 1624__SBML_DOTJSBML_DOT__peg_._1880)

30. phosphate-transporting ATPase (rxn05145_c), EC 3.6.3.27, 3.A.1.7.-, 7.3.2.1
   H2O [cytosol] + ATP [cytosol] + Phosphate [extracellular] <=> ADP [cytosol] + 2 Phosphate [cytosol] + H+ [cytosol]
   Genes: (1624__SBML_DOTJSBML_DOT__peg_._1039 or 1624__SBML_DOTJSBML_DOT__peg_._1040) and 1624__SBML_DOTJSBML_DOT__peg_._1041 and 1624__SBML_DOTJSBML_DOT__peg_._1042 and 1624__SBML_DOTJSBML_DOT__peg_._1043

31. nonpolar-amino-acid-transporting ATPase (rxn05219_c), EC 3.6.3.22
   H2O [cytosol] + ATP [cytosol] + L-Methionine [extracellular] => ADP [cytosol] + Phosphate [cytosol] + L-Methionine [cytosol] + H+ [cytosol]
   Genes: (1624__SBML_DOTJSBML_DOT__peg_._422 or 1624__SBML_DOTJSBML_DOT__peg_._434) and (1624__SBML_DOTJSBML_DOT__peg_._424 or 1624__SBML_DOTJSBML_DOT__peg_._433)

32. cytochrome oxidase bo3 (ubiquinol-8: 2.5 protons) (rxn10113_c)
   0.5 O2 [cytosol] + 2.5 H+ [cytosol] + Ubiquinol-8 [cytosol] => H2O [cytosol] + 2.5 H+ [extracellular] + Ubiquinone-8 [cytosol]
   Genes: 1624__SBML_DOTJSBML_DOT__peg_._1809 and 1624__SBML_DOTJSBML_DOT__peg_._1810

33. zinc transport via ABC system (rxn05150_c), EC 3.A.1.15.-, 7.2.2.s
   H2O [cytosol] + ATP [cytosol] + Zn2+ [extracellular] => ADP [cytosol] + Phosphate [cytosol] + Zn2+ [cytosol] + H+ [cytosol]
   Genes: 1624__SBML_DOTJSBML_DOT__peg_._248 or 1624__SBML_DOTJSBML_DOT__peg_._359

34. oligopeptide-transporting ATPase (rxn05533_c), EC 3.6.3.23, 3.A.1.5.-
   H2O [cytosol] + ATP [cytosol] + ala-L-asp-L [extracellular] => ADP [cytosol] + Phosphate [cytosol] + H+ [cytosol] + ala-L-asp-L [cytosol]
   Genes: 1624__SBML_DOTJSBML_DOT__peg_._1567 or 1624__SBML_DOTJSBML_DOT__peg_._1565 or 1624__SBML_DOTJSBML_DOT__peg_._1566 or (1624__SBML_DOTJSBML_DOT__peg_._1145 or 1624__SBML_DOTJSBML_DOT__peg_._1563 or 1624__SBML_DOTJSBML_DOT__peg_._1880)

35. NADH dehydrogenase (demethylmenaquinone-8 & 2.8 protons) (rxn10124_c), EC 1.6.5.3
   NADH [cytosol] + 3.8 H+ [cytosol] + 2-Demethylmenaquinone 8 [cytosol] <=> NAD [cytosol] + 2.8 H+ [extracellular] + 2-Demethylmenaquinol 8 [cytosol]
   Genes: 1624__SBML_DOTJSBML_DOT__peg_._79

36. Gly-Phe ABC transporters (rxn12850_c), EC 3.A.1.5.-
   H2O [cytosol] + ATP [cytosol] + Gly-Phe [extracellular] => ADP [cytosol] + Phosphate [cytosol] + H+ [cytosol] + Gly-Phe [cytosol]
   Genes: 1624__SBML_DOTJSBML_DOT__peg_._1567 or 1624__SBML_DOTJSBML_DOT__peg_._1565 or 1624__SBML_DOTJSBML_DOT__peg_._1566 or (1624__SBML_DOTJSBML_DOT__peg_._1145 or 1624__SBML_DOTJSBML_DOT__peg_._1563 or 1624__SBML_DOTJSBML_DOT__peg_._1880)

37. D-serine transport via proton symport (rxn05649_c), EC 2.A.3.1.-
   H+ [extracellular] + D-Serine [extracellular] <=> H+ [cytosol] + D-Serine [cytosol]
   Genes: 1624__SBML_DOTJSBML_DOT__peg_._912

38. SERt2 (rxn05307_c), EC 2.A.42.-.-
   L-Serine [extracellular] + H+ [extracellular] <=> L-Serine [cytosol] + H+ [cytosol]
   Genes: 1624__SBML_DOTJSBML_DOT__peg_._912

39. D-methionine transport via ABC system (rxn05183_c), EC 7.4.2.j
   H2O [cytosol] + ATP [cytosol] + D-Methionine [extracellular] => ADP [cytosol] + Phosphate [cytosol] + H+ [cytosol] + D-Methionine [cytosol]
   Genes: (1624__SBML_DOTJSBML_DOT__peg_._422 or 1624__SBML_DOTJSBML_DOT__peg_._434) and (1624__SBML_DOTJSBML_DOT__peg_._424 or 1624__SBML_DOTJSBML_DOT__peg_._433)

40. Gly-Cys ABC transporters (rxn12848_c), EC 3.A.1.5.-
   H2O [cytosol] + ATP [cytosol] + Gly-Cys [extracellular] => ADP [cytosol] + Phosphate [cytosol] + H+ [cytosol] + Gly-Cys [cytosol]
   Genes: 1624__SBML_DOTJSBML_DOT__peg_._1567 or 1624__SBML_DOTJSBML_DOT__peg_._1565 or 1624__SBML_DOTJSBML_DOT__peg_._1566 or (1624__SBML_DOTJSBML_DOT__peg_._1145 or 1624__SBML_DOTJSBML_DOT__peg_._1563 or 1624__SBML_DOTJSBML_DOT__peg_._1880)

41. Xanthine ion-coupled transport (rxn05202_c), EC 2.A.40.-.-
   H+ [extracellular] + XAN [extracellular] <=> H+ [cytosol] + XAN [cytosol]
   Genes: 1624__SBML_DOTJSBML_DOT__peg_._2159

42. NADH dehydrogenase (ubiquinone-8 & 3.5 protons) (rxn10122_c), EC 1.6.5.3
   NADH [cytosol] + 4.5 H+ [cytosol] + Ubiquinone-8 [cytosol] <=> NAD [cytosol] + 3.5 H+ [extracellular] + Ubiquinol-8 [cytosol]
   Genes: 1624__SBML_DOTJSBML_DOT__peg_._79

43. oligopeptide-transporting ATPase (rxn05547_c), EC 3.6.3.23, 3.A.1.5.-
   H2O [cytosol] + ATP [cytosol] + Gly-Gln [extracellular] => ADP [cytosol] + Phosphate [cytosol] + H+ [cytosol] + Gly-Gln [cytosol]
   Genes: 1624__SBML_DOTJSBML_DOT__peg_._1567 or 1624__SBML_DOTJSBML_DOT__peg_._1565 or 1624__SBML_DOTJSBML_DOT__peg_._1566 or (1624__SBML_DOTJSBML_DOT__peg_._1145 or 1624__SBML_DOTJSBML_DOT__peg_._1563 or 1624__SBML_DOTJSBML_DOT__peg_._1880)

44. riboflavin transport in via proton symport (rxn05645_c)
   H+ [extracellular] + Riboflavin [extracellular] <=> H+ [cytosol] + Riboflavin [cytosol]
   Genes: 1624__SBML_DOTJSBML_DOT__peg_._2276

45. D-alanine transport via proton symport (rxn05494_c), EC 2.A.3.1.-
   H+ [extracellular] + D-Alanine [extracellular] <=> H+ [cytosol] + D-Alanine [cytosol]
   Genes: 1624__SBML_DOTJSBML_DOT__peg_._912 or 1624__SBML_DOTJSBML_DOT__peg_._912

46. Na+/malate symporter (rxn05207_c)
   L-Malate [extracellular] + Na+ [extracellular] <=> L-Malate [cytosol] + Na+ [cytosol]
   Genes: 1624__SBML_DOTJSBML_DOT__peg_._1674

47. Maltose permease MAL31 (rxn05605_c), EC 2.A.56.-.-
   H+ [extracellular] + L-Malate [extracellular] <=> H+ [cytosol] + L-Malate [cytosol]
   Genes: 1624__SBML_DOTJSBML_DOT__peg_._1674

48. L-lysine reversible transport via proton symport (rxn09674_c)
   L-Lysine [extracellular] + H+ [extracellular] <=> L-Lysine [cytosol] + H+ [cytosol]
   Genes: 1624__SBML_DOTJSBML_DOT__peg_._1835

49. Gly-Try ABC transporters (rxn12851_c), EC 3.A.1.5.-
   H2O [cytosol] + ATP [cytosol] + Gly-Tyr [extracellular] => ADP [cytosol] + Phosphate [cytosol] + H+ [cytosol] + Gly-Tyr [cytosol]
   Genes: 1624__SBML_DOTJSBML_DOT__peg_._1567 or 1624__SBML_DOTJSBML_DOT__peg_._1565 or 1624__SBML_DOTJSBML_DOT__peg_._1566 or (1624__SBML_DOTJSBML_DOT__peg_._1145 or 1624__SBML_DOTJSBML_DOT__peg_._1563 or 1624__SBML_DOTJSBML_DOT__peg_._1880)

50. ATP phosphohydrolase (ferric-ion-transporting) (rxn05195_c), EC 3.6.3.30, 7.2.2.e
   H2O [cytosol] + ATP [cytosol] + fe3 [extracellular] => ADP [cytosol] + Phosphate [cytosol] + H+ [cytosol] + fe3 [cytosol]

51. Proton sodium antiport (rxn05209_c)
   H+ [cytosol] + Na+ [extracellular] <=> H+ [extracellular] + Na+ [cytosol]
   Genes: 1624__SBML_DOTJSBML_DOT__peg_._1622 or 1624__SBML_DOTJSBML_DOT__peg_._2128 or (1624__SBML_DOTJSBML_DOT__peg_._2128 and 1624__SBML_DOTJSBML_DOT__peg_._2282)

52. manganese transport in via proton symport (rxn05618_c), EC 2.A.55.-.-
   Mn2+ [extracellular] + H+ [extracellular] => Mn2+ [cytosol] + H+ [cytosol]
   Genes: 1624__SBML_DOTJSBML_DOT__peg_._2318

53. cobalt transport in/out via permease (no H+) (rxn10474_c)
   Co2+ [cytosol] <=> Co2+ [extracellular]
   Genes: 1624__SBML_DOTJSBML_DOT__peg_._1746

54. L-methionine S-oxide transport via ABC system (rxn05613_c)
   H2O [cytosol] + ATP [cytosol] + L-Methionine S-oxide [extracellular] => ADP [cytosol] + Phosphate [cytosol] + H+ [cytosol] + L-Methionine S-oxide [cytosol]
   Genes: (1624__SBML_DOTJSBML_DOT__peg_._422 or 1624__SBML_DOTJSBML_DOT__peg_._434) and (1624__SBML_DOTJSBML_DOT__peg_._424 or 1624__SBML_DOTJSBML_DOT__peg_._433)

55. Transport of a-ketoglutarate, extracellular (rxn05493_c), EC 2.A.1.6.-
   2-Oxoglutarate [extracellular] + H+ [extracellular] <=> 2-Oxoglutarate [cytosol] + H+ [cytosol]
   Genes: 1624__SBML_DOTJSBML_DOT__peg_._1674

56. Mercury (Hg+2) ABC transporter (rxn10343_c)
   H2O [cytosol] + ATP [cytosol] + Hg2+ [cytosol] => ADP [cytosol] + Phosphate [cytosol] + H+ [cytosol] + Hg2+ [extracellular]
   Genes: 1624__SBML_DOTJSBML_DOT__peg_._361 or 1624__SBML_DOTJSBML_DOT__peg_._454 or 1624__SBML_DOTJSBML_DOT__peg_._899

57. oligopeptide-transporting ATPase (rxn05544_c), EC 3.6.3.23, 3.A.1.5.-
   H2O [cytosol] + ATP [cytosol] + Ala-Leu [extracellular] => ADP [cytosol] + Phosphate [cytosol] + H+ [cytosol] + Ala-Leu [cytosol]
   Genes: 1624__SBML_DOTJSBML_DOT__peg_._1567 or 1624__SBML_DOTJSBML_DOT__peg_._1565 or 1624__SBML_DOTJSBML_DOT__peg_._1566 or (1624__SBML_DOTJSBML_DOT__peg_._1145 or 1624__SBML_DOTJSBML_DOT__peg_._1563 or 1624__SBML_DOTJSBML_DOT__peg_._1880)

58. oligopeptide-transporting ATPase (rxn05537_c), EC 3.6.3.23
   H2O [cytosol] + ATP [cytosol] + gly-asp-L [extracellular] => ADP [cytosol] + Phosphate [cytosol] + H+ [cytosol] + gly-asp-L [cytosol]
   Genes: 1624__SBML_DOTJSBML_DOT__peg_._1567 or 1624__SBML_DOTJSBML_DOT__peg_._1565 or 1624__SBML_DOTJSBML_DOT__peg_._1566 or (1624__SBML_DOTJSBML_DOT__peg_._1145 or 1624__SBML_DOTJSBML_DOT__peg_._1563 or 1624__SBML_DOTJSBML_DOT__peg_._1880)

59. Hypoxanthine ion-coupled transport (rxn05201_c)
   H+ [extracellular] + HYXN [extracellular] <=> H+ [cytosol] + HYXN [cytosol]
   Genes: 1624__SBML_DOTJSBML_DOT__peg_._1975

60. Dipeptide transport via ABC system (gly-pro-L) (rxn05538_c), EC 3.A.1.5.-
   H2O [cytosol] + ATP [cytosol] + gly-pro-L [extracellular] => ADP [cytosol] + Phosphate [cytosol] + H+ [cytosol] + gly-pro-L [cytosol]
   Genes: 1624__SBML_DOTJSBML_DOT__peg_._1567 or 1624__SBML_DOTJSBML_DOT__peg_._1565 or 1624__SBML_DOTJSBML_DOT__peg_._1566 or (1624__SBML_DOTJSBML_DOT__peg_._1145 or 1624__SBML_DOTJSBML_DOT__peg_._1563 or 1624__SBML_DOTJSBML_DOT__peg_._1880)

61. Gly-Leu ABC transporters (rxn12849_c), EC 3.A.1.5.-
   H2O [cytosol] + ATP [cytosol] + Gly-Leu [extracellular] => ADP [cytosol] + Phosphate [cytosol] + H+ [cytosol] + Gly-Leu [cytosol]
   Genes: 1624__SBML_DOTJSBML_DOT__peg_._1567 or 1624__SBML_DOTJSBML_DOT__peg_._1565 or 1624__SBML_DOTJSBML_DOT__peg_._1566 or (1624__SBML_DOTJSBML_DOT__peg_._1145 or 1624__SBML_DOTJSBML_DOT__peg_._1563 or 1624__SBML_DOTJSBML_DOT__peg_._1880)

62. Biotin ABC transporter (rxn05223_c)
   H2O [cytosol] + ATP [cytosol] + BIOT [extracellular] => ADP [cytosol] + Phosphate [cytosol] + H+ [cytosol] + BIOT [cytosol]
   Genes: 1624__SBML_DOTJSBML_DOT__peg_._1934

63. O2 transport via diffusion (rxn05468_c)
   O2 [extracellular] <=> O2 [cytosol]

64. Dipeptide transport via ABC system (gly-glu) (rxn05534_c)
   H2O [cytosol] + ATP [cytosol] + gly-glu-L [extracellular] => ADP [cytosol] + Phosphate [cytosol] + H+ [cytosol] + gly-glu-L [cytosol]
   Genes: 1624__SBML_DOTJSBML_DOT__peg_._1567 or 1624__SBML_DOTJSBML_DOT__peg_._1565 or 1624__SBML_DOTJSBML_DOT__peg_._1566 or (1624__SBML_DOTJSBML_DOT__peg_._1145 or 1624__SBML_DOTJSBML_DOT__peg_._1563 or 1624__SBML_DOTJSBML_DOT__peg_._1880)

65. oligopeptide-transporting ATPase (rxn05540_c), EC 3.6.3.23, 3.A.1.5.-
   H2O [cytosol] + ATP [cytosol] + Ala-Gln [extracellular] => ADP [cytosol] + Phosphate [cytosol] + H+ [cytosol] + Ala-Gln [cytosol]
   Genes: 1624__SBML_DOTJSBML_DOT__peg_._1567 or 1624__SBML_DOTJSBML_DOT__peg_._1565 or 1624__SBML_DOTJSBML_DOT__peg_._1566 or (1624__SBML_DOTJSBML_DOT__peg_._1145 or 1624__SBML_DOTJSBML_DOT__peg_._1563 or 1624__SBML_DOTJSBML_DOT__peg_._1880)

66. Uracil permease (rxn05197_c), EC 2.A.40.-.-
   H+ [extracellular] + Uracil [extracellular] <=> H+ [cytosol] + Uracil [cytosol]
   Genes: 1624__SBML_DOTJSBML_DOT__peg_._1718

67. Dipeptide transport via ABC system (met-ala) (rxn05536_c), EC 3.A.1.5.-
   H2O [cytosol] + ATP [cytosol] + met-L-ala-L [extracellular] => ADP [cytosol] + Phosphate [cytosol] + H+ [cytosol] + met-L-ala-L [cytosol]
   Genes: 1624__SBML_DOTJSBML_DOT__peg_._1567 or 1624__SBML_DOTJSBML_DOT__peg_._1565 or 1624__SBML_DOTJSBML_DOT__peg_._1566 or (1624__SBML_DOTJSBML_DOT__peg_._1145 or 1624__SBML_DOTJSBML_DOT__peg_._1563 or 1624__SBML_DOTJSBML_DOT__peg_._1880)

68. Dipeptide transport via ABC system (gly-asn) (rxn05546_c), EC 3.A.1.5.-
   H2O [cytosol] + ATP [cytosol] + gly-asn-L [extracellular] => ADP [cytosol] + Phosphate [cytosol] + H+ [cytosol] + gly-asn-L [cytosol]
   Genes: 1624__SBML_DOTJSBML_DOT__peg_._1567 or 1624__SBML_DOTJSBML_DOT__peg_._1565 or 1624__SBML_DOTJSBML_DOT__peg_._1566 or (1624__SBML_DOTJSBML_DOT__peg_._1145 or 1624__SBML_DOTJSBML_DOT__peg_._1563 or 1624__SBML_DOTJSBML_DOT__peg_._1880)

69. Potassium uptake (rxn05206_c), EC 1.A.1.-.-
   K+ [extracellular] <=> K+ [cytosol]
   Genes: 1624__SBML_DOTJSBML_DOT__peg_._1293

70. oligopeptide-transporting ATPase (rxn05543_c), EC 3.6.3.23, 3.A.1.5.-
   H2O [cytosol] + ATP [cytosol] + Ala-His [extracellular] => ADP [cytosol] + Phosphate [cytosol] + H+ [cytosol] + Ala-His [cytosol]
   Genes: 1624__SBML_DOTJSBML_DOT__peg_._1567 or 1624__SBML_DOTJSBML_DOT__peg_._1565 or 1624__SBML_DOTJSBML_DOT__peg_._1566 or (1624__SBML_DOTJSBML_DOT__peg_._1145 or 1624__SBML_DOTJSBML_DOT__peg_._1563 or 1624__SBML_DOTJSBML_DOT__peg_._1880)

71. CO2 transporter via diffusion (rxn05467_c)
   CO2 [extracellular] <=> CO2 [cytosol]

72. Branched chain amino acid:H+ symporter (Isoleucine) (rxn05244_c)
   H+ [extracellular] + L-Isoleucine [extracellular] => H+ [cytosol] + L-Isoleucine [cytosol]

73. sulfate transport in via proton symport (rxn05651_c), EC 2.A.53.-.-
   Sulfate [extracellular] + H+ [extracellular] => Sulfate [cytosol] + H+ [cytosol]

74. Menaquinone transport (rxn12664_c)
   Menaquinone 7 [extracellular] => Menaquinone 7 [cytosol]

75. NMN permease (rxn10181_c)
   Nicotinamide ribonucleotide [extracellular] => Nicotinamide ribonucleotide [cytosol]

76. chlorideion transport out via diffusion (rxn10473_c)
   Cl- [extracellular] => Cl- [cytosol]

77. L-valine transport in via proton symport (rxn05669_c)
   H+ [extracellular] + L-Valine [extracellular] => H+ [cytosol] + L-Valine [cytosol]

78. calcium transport in/out via proton antiporter (rxn05514_c), EC 2.A.19.-.-
   Ca2+ [extracellular] + H+ [cytosol] => Ca2+ [cytosol] + H+ [extracellular]

79. Octadecanoate transport via proton symport (rxn10161_c)
   H+ [extracellular] + ocdca [extracellular] => H+ [cytosol] + ocdca [cytosol]

80. folate transport via proton simport (rxn05255_c)
   H+ [extracellular] + Folate [extracellular] => H+ [cytosol] + Folate [cytosol]

81. L-tryptophan transport in via proton symport (rxn05663_c), EC 2.A.3.1.-
   L-Tryptophan [extracellular] + H+ [extracellular] => L-Tryptophan [cytosol] + H+ [cytosol]

82. Heme transport via ABC system (rxn05148_c)
   H2O [cytosol] + ATP [cytosol] + Heme [extracellular] => ADP [cytosol] + Phosphate [cytosol] + Heme [cytosol] + H+ [cytosol]

83. ATP-dependent permease AUS1 (rxn12860_c)
   Lanosterol [extracellular] => Lanosterol [cytosol]

84. spermidine transport via ABC system (rxn05175_c), EC 3.6.3.31
   H2O [cytosol] + ATP [cytosol] + Spermidine [extracellular] => ADP [cytosol] + Phosphate [cytosol] + H+ [cytosol] + Spermidine [cytosol]

85. Thiamine transporter (rxn09657_c)
   H+ [extracellular] + Thiamin [extracellular] => H+ [cytosol] + Thiamin [cytosol]

86. Pantothenate sodium symporter (rxn10180_c)
   PAN [extracellular] + Na+ [extracellular] => PAN [cytosol] + Na+ [cytosol]

87. Copper transport via ABC system (rxn10481_c)
   H2O [cytosol] + ATP [cytosol] + Cu2+ [extracellular] => ADP [cytosol] + Phosphate [cytosol] + Cu2+ [cytosol] + H+ [cytosol]
   Genes: 1624__SBML_DOTJSBML_DOT__peg_._1558 or 1624__SBML_DOTJSBML_DOT__peg_._299 or 1624__SBML_DOTJSBML_DOT__peg_._361 or 1624__SBML_DOTJSBML_DOT__peg_._454 or 1624__SBML_DOTJSBML_DOT__peg_._899

88. Copper-transporting ATPase (rxn05528_c), EC 3.6.3.-, 3.6.3.4, 3.A.3.-.-
   H2O [cytosol] + ATP [cytosol] + Cu2+ [cytosol] => ADP [cytosol] + Phosphate [cytosol] + Cu2+ [extracellular] + H+ [cytosol]
   Genes: 1624__SBML_DOTJSBML_DOT__peg_._1558 or 1624__SBML_DOTJSBML_DOT__peg_._299 or 1624__SBML_DOTJSBML_DOT__peg_._361 or 1624__SBML_DOTJSBML_DOT__peg_._454 or 1624__SBML_DOTJSBML_DOT__peg_._899

89. NADH dehydrogenase (menaquinone-8 & 2 protons) (rxn10123_c), EC 1.6.5.3
   NADH [cytosol] + 3 H+ [cytosol] + Menaquinone 8 [cytosol] => NAD [cytosol] + 2 H+ [extracellular] + Menaquinol 8 [cytosol]
   Genes: 1624__SBML_DOTJSBML_DOT__peg_._79

90. cytochrome oxidase bd (menaquinol-8: 2 protons) (rxn10806_c)
   0.5 O2 [cytosol] + 2 H+ [cytosol] + Menaquinol 8 [cytosol] => H2O [cytosol] + 2 H+ [extracellular] + Menaquinone 8 [cytosol]
   Genes: 1624__SBML_DOTJSBML_DOT__peg_._1810 or 1624__SBML_DOTJSBML_DOT__peg_._1809

91. Mg2+-importing ATPase (rxn10571_c), EC 3.6.3.2, 7.2.2.m
   H2O [cytosol] + ATP [cytosol] + Mg [extracellular] => ADP [cytosol] + Phosphate [cytosol] + H+ [cytosol] + Mg [cytosol]

92. magnesium transport in/out via permease (no H+) (rxn05616_c), EC 1.A.35.-.-
   Mg [cytosol] <=> Mg [extracellular]
   Genes: 1624__SBML_DOTJSBML_DOT__peg_._1746